ModelinRefCondition_utp_c (bgoli/cbmpy-dev): Cysteine Metabolism
Organism: an organism or community that the file does not name
6 reactions.
The model file names no subsystems; reactions are grouped by the subsystem or pathway that their identifiers have in BiGG, VMH, KEGG or MetaCyc, so a group may be only a fragment of its pathway.

reaction | equation | compartment | EC | gene rule | PMID
adenylyl-sulfate kinase | ATP + Adenosine 5'-phosphosulfate -> ADP + H+ + 3'-Phosphoadenylyl sulfate | cytosol | 2.7.1.25 | - | -
phosphoadenylyl-sulfate reductase (thioredoxin) | 3'-Phosphoadenylyl sulfate + Reduced thioredoxin -> 2 H+ + Adenosine 3',5'-bisphosphate + Sulfite + Oxidized thioredoxin | cytosol | 1.8.4.8 | - | -
3',5'-bisphosphate nucleotidase | H2O + Adenosine 3',5'-bisphosphate -> Phosphate + AMP | cytosol | 3.1.3.7, 3.1.3.97 | - | -
Alanyl aminopeptidase (cys-gly) | Cys-Gly + H2O -> Glycine + L-Cysteine | cytosol | 3.4.11.1, 3.4.11.2, 3.4.11.23 | - | -
cysteine transaminase | 2-Oxoglutarate + L-Cysteine <-> L-Glutamate + Mercaptopyruvate | cytosol | 2.6.1.1, 2.6.1.3 | - | -
cysteine synthase | O-Acetyl-L-serine + Hydrogen sulfide -> H+ + Acetate + L-Cysteine | cytosol | 2.5.1.47, 2.5.1.65 | - | -